One subsystem of Pseudomonas putida KT2440 (brsynth/rptools), a genome-scale metabolic model of Pseudomonas putida KT2440: 4 reactions and 3 genes.

reaction | equation | compartment | EC | gene rule | PMID
R16FBD0E6 | L-valine + 2-oxoglutarate ⇌ 3-methyl-2-oxobutanoate + L-glutamate | cytoplasm | 2.6.1.42, 2.6.1.6 | Q88H54_PSEPK | -
RD880C326 | H2O + (2E)-2-methylpropenoyl-CoA → (S)-3-hydroxybutanoyl-CoA | cytoplasm | 4.2.1.17 | - | -
R1E019296 | H2O + (S)-3-hydroxybutanoyl-CoA → H(+) + CoA + 3-hydroxy-2-methylpropanoate | cytoplasm | 3.1.2.4 | - | -
RF10CB6AE | (R)-dihydrolipoamide + NAD(+) ⇌ H(+) + NADH + (R)-lipoamide | cytoplasm | 1.8.1.4 | Q88C17_PSEPK or Q88FB1_PSEPK | -

Genes: Q88H54_PSEPK, Q88C17_PSEPK, Q88FB1_PSEPK

Subsystem: seed:Valine degradation